Nicotinate and nicotinamide metabolism in Belliella baltica (strain DSM 15883 / CIP 108006 / LMG 21964 / BA134)
Subsystem of Path2Models BMID000000142667, a genome-scale metabolic model of Belliella baltica (strain DSM 15883 / CIP 108006 / LMG 21964 / BA134). It holds 13 reactions and 13 genes.
The model assigns no subsystems; reactions are grouped by the KEGG pathway of their KEGG reaction, so a group may be only a fragment of its pathway. Arrows are two-way because the pipeline did not curate directions.

reaction | equation | compartment | EC | gene rule | PMID
Nicotinate-nucleotide:pyrophosphate phosphoribosyltransferase (carboxylating) | 2 H(+) + 5-phosphoribosyl diphosphate + quinolinate(2-) ⇌ diphosphate(3-) + CO(2) + nicotinate beta-D-ribonucleotide | intracellular | 2.4.2.19 | Belba_1161 | -
Nicotinate D-ribonucleotide phosphohydrolase | nicotinate beta-D-ribonucleotide + H2O ⇌ beta-D-ribosylnicotinate + phosphate | intracellular | 3.1.3.5 | Belba_3352 or Belba_3880 | -
Nicotinate D-ribonucleoside:orthophosphate ribosyltransferase | H(+) + nicotinate + alpha-D-ribose 1-phosphate(2-) ⇌ beta-D-ribosylnicotinate + phosphate | intracellular | 2.4.2.1 | Belba_0458 or Belba_1659 | -
ATP:nicotinamide-nucleotide adenylyltransferase | H(+) + nicotinate beta-D-ribonucleotide + ATP ⇌ diphosphate(3-) + deamido-NAD(2-) | intracellular | 2.7.7.1, 2.7.7.18 | Belba_0434 | -
Deamido-NAD+:L-glutamine amido-ligase (AMP-forming) | H2O + ATP + deamido-NAD(2-) + L-glutamine zwitterion ⇌ H(+) + diphosphate(3-) + AMP + NAD(+) + L-glutamate | intracellular | 6.3.1.5, 6.3.5.1 | Belba_3387 | -
ATP:nicotinamide-nucleotide adenylyltransferase | H(+) + ATP + beta-nicotinamide D-ribonucleotide ⇌ diphosphate(3-) + NAD(+) | intracellular | 2.7.7.1, 2.7.7.18 | Belba_0434 | -
ATP:NAD+ 2'-phosphotransferase | H(+) + NADP(+) + ADP ⇌ ATP + NAD(+) | intracellular | 2.7.1.23 | Belba_1471 or Belba_3466 or Belba_3467 or Belba_3468 | -
NADPH:NAD+ oxidoreductase | NADPH + NAD(+) ⇌ NADH(2-) + NADP(+) | intracellular | 1.6.1.1, 1.6.1.2 | Belba_3466 or Belba_3467 or Belba_3468 or Belba_1471 | -
deamido-NAD+:ammonia ligase (AMP-forming) | H(+) + diphosphate(3-) + AMP + NAD(+) ⇌ NH4(+) + ATP + deamido-NAD(2-) | intracellular | 6.3.1.5, 6.3.5.1 | Belba_3387 | -
Nicotinamide amidohydrolase | H2O + nicotinamide ⇌ NH4(+) + nicotinate | intracellular | 3.5.1.19 | Belba_2483 | -
Nicotinate D-ribonucleotide:diphosphate phosphoribosyltransferase | H(+) + nicotinate + 5-phosphoribosyl diphosphate ⇌ diphosphate(3-) + nicotinate beta-D-ribonucleotide | intracellular | 2.4.2.11 | Belba_2481 | -
Nicotinamide ribonucleotide phosphohydrolase | H2O + beta-nicotinamide D-ribonucleotide ⇌ beta-nicotinamide D-riboside + phosphate | intracellular | 3.1.3.5 | Belba_3352 or Belba_3880 | -
N-Ribosylnicotinamide:orthophosphate ribosyltransferase | H(+) + nicotinamide + alpha-D-ribose 1-phosphate(2-) ⇌ beta-nicotinamide D-riboside + phosphate | intracellular | 2.4.2.1 | Belba_0458 or Belba_1659 | -